Entner-Doudoroff pathway III (semi-phosphorylative) in an organism or community that the file does not name
Subsystem of IAI1 (AuReMe/MeneVal), a genome-scale metabolic model of an organism or community that the file does not name. It holds 6 reactions and 12 genes.

reaction | equation | compartment | EC | gene rule | PMID
enolase | 2-phospho-D-glycerate <=> H2O + phosphoenolpyruvate | cytosol | - | (ECIAI1_1631) or (ECIAI1_4169) or (ECIAI1_2887) | -
pyruvate kinase I | H+ + phosphoenolpyruvate + ADP => pyruvate + ATP | cytosol | - | (ECIAI1_1927) or (ECIAI1_1728) | -
phosphoglycero mutase III, cofactor-independent | 2-phospho-D-glycerate <=> 3-phospho-D-glycerate | cytosol | - | (ECIAI1_3785) or (ECIAI1_0723) or (ECIAI1_4620) | -
ketodeoxygluconokinase | 2-dehydro-3-deoxy-D-gluconate + ATP => H+ + 2-dehydro-3-deoxy-D-gluconate 6-phosphate + ADP | cytosol | - | (ECIAI1_1835) or (ECIAI1_3677) | -
multifunctional 2-keto-3-deoxygluconate 6-phosphate aldolase and 2-keto-4-hydroxyglutarate aldolase and oxaloacetate decarboxylase | 2-dehydro-3-deoxy-D-gluconate 6-phosphate => pyruvate + D-glyceraldehyde 3-phosphate | cytosol | - | (ECIAI1_3871) or (ECIAI1_1923) | -
D-Glucono-1,5-lactone lactonohydrolase | D-glucono-1,5-lactone + H2O => H+ + D-gluconate | cytosol | - | - | -